UDP-alpha-D-galactose biosynthesis in an organism or community that the file does not name
Subsystem of filtered-Reactions.tbl (DriesClose/Validation-PaRMMoSaHN), a genome-scale metabolic model of an organism or community that the file does not name. It holds 3 reactions and 1 gene.

reaction | equation | compartment | EC | gene rule | PMID
rxn00214_c0: UDPglucose 4-epimerase | UDP-glucose <=> UDP-galactose | cytosol | 5.1.3.2 | OCPOBL_00015 | -
rxn00295_c0: UDP-N-acetyl-D-glucosamine 4-epimerase | UDP-N-acetylglucosamine <=> UDP-N-acetyl-D-galactosamine | cytosol | 5.1.3.2 | OCPOBL_00015 | -
rxn02138_c0: dTDPglucose 4-epimerase | dTDPglucose <=> dTDP-galactose | cytosol | 5.1.3.2 | OCPOBL_00015 | -